KBase model GCF_000017705.1: Reactions with no subsystem (part 1 of 2)
Organism: Vibrio campbellii ATCC BAA-1116
212 reactions and 196 genes.

reaction | equation | compartment | EC | gene rule | PMID
FACOAL160(ISO) | ATP + CoA + fa6 => PPi + AMP + fa6coa | cytosol | 6.2.1.3 | VIBHAR_RS03900 and VIBHAR_RS06530 and VIBHAR_RS15710 | -
isohexadecanoyl-1-acylglycerol-3-phosphate O-acyltransferase | fa6coa + 1-isohexadecanoyl-sn-glycerol 3-phosphate => CoA + H+ + 1,2-diisohexadecanoyl-sn-glycerol 3-phosphate | cytosol | 2.3.1.51 | VIBHAR_RS06800 and VIBHAR_RS17085 and VIBHAR_RS19965 | -
isohexadecanoyl-phosphatidate cytidylyltransferase | CTP + 1,2-diisohexadecanoyl-sn-glycerol 3-phosphate <=> PPi + H+ + CDP-1,2-diisohexadecanoylglycerol | cytosol | 2.7.7.41 | VIBHAR_RS15100 | -
isohexadecanoyl-CDPdiacylglycerol-serine O-phosphatidyltransferase | L-Serine + CDP-1,2-diisohexadecanoylglycerol => CMP + 2 H+ + Diisohexadecanoylphosphatidylserine | cytosol | 2.7.8.8 | VIBHAR_RS01150 | -
isohexadecanoyl-phosphatidylserine decarboxylase | 2 H+ + Diisohexadecanoylphosphatidylserine <=> CO2 + Diisohexadecanoylphosphatidylethanolamine | cytosol | 4.1.1.65 | VIBHAR_RS00555 | -
isohexadecanoyl-CDPdiacylglycerol:sn-glycerol-3-phosphate 3-phosphatidyltransferase | Glycerol-3-phosphate + CDP-1,2-diisohexadecanoylglycerol <=> CMP + Diisohexadecanoylphosphatidylglycerophosphate | cytosol | 2.7.8.5 | VIBHAR_RS12855 | -
isohexadecanoyl-Phosphatidylglycerophosphate phosphohydrolase | H2O + Diisohexadecanoylphosphatidylglycerophosphate => Phosphate + H+ + Diisohexadecanoylphosphatidylglycerol | cytosol | 3.1.3.27 | VIBHAR_RS05555 or VIBHAR_RS26400 | -
isohexadecanoyl-cardiolipin synthase | 2 Diisohexadecanoylphosphatidylglycerol <=> Glycerol + Isohexadecanoylcardiolipin (B. subtilis) | cytosol | - | VIBHAR_RS12620 | -
stearoyl-cardiolipin synthase | 2 Phosphatidylglycerol dioctadecanoyl <=> Glycerol + Stearoylcardiolipin (B. subtilis) | cytosol | - | VIBHAR_RS12620 | -
isoheptadecanoyl-cardiolipin synthase | 2 Diisoheptadecanoylphosphatidylglycerol <=> Glycerol + Isoheptadecanoylcardiolipin (B. subtilis) | cytosol | - | VIBHAR_RS12620 | -
anteisoheptadecanoyl-cardiolipin synthase | 2 Dianteisoheptadecanoylphosphatidylglycerol <=> Glycerol + Anteisoheptadecanoylcardiolipin (B. subtilis) | cytosol | - | VIBHAR_RS12620 | -
myristoyl-cardiolipin synthase | 2 Phosphatidylglycerol ditetradecanoyl <=> Glycerol + Myristoylcardiolipin (B. subtilis) | cytosol | - | VIBHAR_RS12620 | -
isopentadecanoyl-cardiolipin synthase | 2 Diisopentadecanoylphosphatidylglycerol <=> Glycerol + Isopentadecanoylcardiolipin (B. subtilis) | cytosol | - | VIBHAR_RS12620 | -
palmitoyl-cardiolipin synthase | 2 Phosphatidylglycerol dihexadecanoyl <=> Glycerol + Palmitoylcardiolipin (B. subtilis) | cytosol | - | VIBHAR_RS12620 | -
isotetradecanoyl-cardiolipin synthase | 2 Diisotetradecanoylphosphatidylglycerol <=> Glycerol + Isotetradecanoylcardiolipin (B. subtilis) | cytosol | - | VIBHAR_RS12620 | -
anteisopentadecanoyl-cardiolipin synthase | 2 Dianteisopentadecanoylphosphatidylglycerol <=> Glycerol + Anteisopentadecanoylcardiolipin (B. subtilis) | cytosol | - | VIBHAR_RS12620 | -
GramNegativeBiomass auto biomass | 35.5403 H2O + 40.1102 ATP + 0.00309647 NAD + 0.00309647 NADP + 0.00309647 CoA + 0.00309647 FAD + 0.00309647 Pyridoxal phosphate + 0.00309647 S-Adenosyl-L-methionine + 0.219088 L-Glutamate + 0.00309647 Heme + 0.00309647 Mn2+ + 0.50987 Glycine + 0.00309647 Zn2+ + 0.427934 L-Alanine + 0.135407 GTP + 0.285438 L-Lysine + 0.200831 L-Aspartate + 0.00309647 GSH + 0.00309647 Sulfate + 0.246697 L-Arginine + 0.0841036 CTP + 0.219088 L-Glutamine + 0.179456 L-Serine + 0.00309647 TPP + 0.00309647 Cu2+ + 0.127801 L-Methionine + 0.0908319 UTP + 0.00309647 Ca2+ + 0.0472019 L-Tryptophan + 0.154519 L-Phenylalanine + 0.120677 L-Tyrosine + 0.0761465 L-Cysteine + 0.00309647 Tetrahydrofolate + 0.00309647 Cl- + 0.375389 L-Leucine + 0.0174954 dATP + 0.00309647 Putrescine + 0.0792636 L-Histidine + 0.184355 L-Proline + 0.200831 L-Asparagine + 0.00309647 Co2+ + 0.352233 L-Valine + 0.211073 L-Threonine + 0.00309647 Calomide + 0.00309647 10-Formyltetrahydrofolate + 0.00309647 K+ + 0.00309647 Riboflavin + 0.0145475 dGTP + 0.00309647 Mg + 0.00309647 Spermidine + 0.241799 L-Isoleucine + 0.00309647 5-Methyltetrahydrofolate + 0.0145475 dCTP + 0.0174954 TTP + 0.00309647 Siroheme + 0.0250106 Bactoprenyl diphosphate + 0.00309647 Fe2+ + 0.00309647 fe3 + 0.00309647 ACP + 0.00309647 2-Demethylmenaquinone 8 + 0.0250106 core oligosaccharide lipid A + 0.00309647 Menaquinone 8 + 0.010648 phosphatidylethanolamine dioctadecanoyl + 0.010648 Phosphatidylglycerol dioctadecanoyl + 0.00309647 Ubiquinone-8 + 0.0250106 Peptidoglycan polymer (n subunits) + 0.010648 Diisoheptadecanoylphosphatidylethanolamine + 0.010648 Dianteisoheptadecanoylphosphatidylethanolamine + 0.010648 Diisoheptadecanoylphosphatidylglycerol + 0.010648 Dianteisoheptadecanoylphosphatidylglycerol + 0.010648 Stearoylcardiolipin (B. subtilis) + 0.010648 Isoheptadecanoylcardiolipin (B. subtilis) + 0.010648 Anteisoheptadecanoylcardiolipin (B. subtilis) + Protein biosynthesis + DNA replication + RNA transcription => 40 ADP + 39.9969 Phosphate + 0.484604 PPi + 40 H+ + 0.00309647 Dimethylbenzimidazole + 0.00309647 Cobinamide + Biomass + 0.00309647 apo-ACP + 0.0250106 Peptidoglycan polymer (n-1 subunits) | cytosol | - | - | -
Peptidoglycan subunit synthesis | Undecaprenyl-diphospho-N-acetylmuramoyl--N-acetylglucosamine-L-ala-D-glu-meso-2-6-diaminopimeloyl-D-ala-D-ala + Peptidoglycan polymer (n-1 subunits) <=> Bactoprenyl diphosphate + Peptidoglycan polymer (n subunits) | cytosol | - | VIBHAR_RS16100 and VIBHAR_RS00160 | -
isohexadecanoyl-Diacylglycerol kinase | ATP + 1,2-Diisohexadecanoyl-sn-glycerol <=> ADP + 1,2-diisohexadecanoyl-sn-glycerol 3-phosphate | cytosol | 2.7.1.107 | VIBHAR_RS19860 and VIBHAR_RS03105 | -
isohexadecanoyl-glycerol-3-phosphate O-acyltransferase | Glycerol-3-phosphate + fa6coa => CoA + 1-isohexadecanoyl-sn-glycerol 3-phosphate | cytosol | 2.3.1.15 | VIBHAR_RS01260 or (VIBHAR_RS13600 and VIBHAR_RS04045) | -
14-methyl-pentadecanoyl-ACP:[acyl-carrier-protein] transferase | CoA + 2 H+ + 14-methyl-pentadecanoyl-ACP <=> fa6coa + ACP | cytosol | 2.3.1.0 | VIBHAR_RS13590 | -
[Acyl-carrier-protein] acetyltransferase | CoA + Myristoyl-ACP <=> Myristoyl-CoA + ACP | cytosol | - | VIBHAR_RS13590 | -
myristoyl-glycerol-3-phosphate O-acyltransferase | Glycerol-3-phosphate + Myristoyl-CoA => CoA + 1-tetradecanoyl-sn-glycerol 3-phosphate | cytosol | 2.3.1.15 | VIBHAR_RS01260 or (VIBHAR_RS13600 and VIBHAR_RS04045) | -
myristoyl-1-acylglycerol-3-phosphate O-acyltransferase | H+ + Myristoyl-CoA + 1-tetradecanoyl-sn-glycerol 3-phosphate => CoA + 1,2-ditetradecanoyl-sn-glycerol 3-phosphate | cytosol | 2.3.1.51 | VIBHAR_RS06800 and VIBHAR_RS17085 and VIBHAR_RS19965 | -
stearyl-ACP:[acyl-carrier-protein] transferase | CoA + H+ + Octodecanoyl-ACP <=> strcoa + ACP | cytosol | 2.3.1.3 | VIBHAR_RS13590 | -
stearoyl-1-acylglycerol-3-phosphate O-acyltransferase | H+ + strcoa + 1-octadecanoyl-sn-glycerol 3-phosphate => CoA + 1,2-dioctadecanoyl-sn-glycerol 3-phosphate | cytosol | 2.3.1.51 | VIBHAR_RS06800 and VIBHAR_RS17085 and VIBHAR_RS19965 | -
13-methyl-tetra-decanoyl-ACP:[acyl-carrier-protein] transferase | CoA + 2 H+ + 13-methyl-tetra-decanoyl-ACP <=> fa3coa + ACP | cytosol | 2.3.1.0 | VIBHAR_RS13590 | -
isopentadecanoyl-glycerol-3-phosphate O-acyltransferase | Glycerol-3-phosphate + fa3coa => CoA + 1-isopentadecanoyl-sn-glycerol 3-phosphate | cytosol | 2.3.1.15 | VIBHAR_RS01260 or (VIBHAR_RS13600 and VIBHAR_RS04045) | -
isopentadecanoyl-1-acylglycerol-3-phosphate O-acyltransferase | fa3coa + 1-isopentadecanoyl-sn-glycerol 3-phosphate => CoA + H+ + 1,2-diisopentadecanoyl-sn-glycerol 3-phosphate | cytosol | 2.3.1.51 | VIBHAR_RS06800 and VIBHAR_RS17085 and VIBHAR_RS19965 | -
isopentadecanoyl-Diacylglycerol kinase | ATP + 1,2-Diisopentadecanoyl-sn-glycerol <=> ADP + 1,2-diisopentadecanoyl-sn-glycerol 3-phosphate | cytosol | 2.7.1.107 | VIBHAR_RS19860 and VIBHAR_RS03105 | -
isopentadecanoyl-phosphatidate cytidylyltransferase | CTP + 1,2-diisopentadecanoyl-sn-glycerol 3-phosphate <=> PPi + H+ + CDP-1,2-diisopentadecanoylglycerol | cytosol | 2.7.7.41 | VIBHAR_RS15100 | -
isopentadecanoyl-CDPdiacylglycerol:sn-glycerol-3-phosphate 3-phosphatidyltransferase | Glycerol-3-phosphate + CDP-1,2-diisopentadecanoylglycerol <=> CMP + Diisopentadecanoylphosphatidylglycerophosphate | cytosol | 2.7.8.5 | VIBHAR_RS12855 | -
isopentadecanoyl-Phosphatidylglycerophosphate phosphohydrolase | H2O + Diisopentadecanoylphosphatidylglycerophosphate => Phosphate + H+ + Diisopentadecanoylphosphatidylglycerol | cytosol | 3.1.3.27 | VIBHAR_RS05555 or VIBHAR_RS26400 | -
isopentadecanoyl-CDPdiacylglycerol-serine O-phosphatidyltransferase | L-Serine + CDP-1,2-diisopentadecanoylglycerol => CMP + 2 H+ + Diisopentadecanoylphosphatidylserine | cytosol | 2.7.8.8 | VIBHAR_RS01150 | -
isopentadecanoyl-phosphatidylserine decarboxylase | 2 H+ + Diisopentadecanoylphosphatidylserine <=> CO2 + Diisopentadecanoylphosphatidylethanolamine | cytosol | 4.1.1.65 | VIBHAR_RS00555 | -
2-methylbutanoyl-CoA:[acyl-carrier-protein] transferase | 2-Methylbutyryl-CoA + ACP <=> CoA + H+ + 2-methylbutyryl-ACP | cytosol | 2.3.1.0 | VIBHAR_RS13590 | -
4-methyl-3-oxo-hexanoyl-ACP:malonyl-[acyl-carrier-protein] C-acyltransferase (decarboxylating) | Malonyl-acyl-carrierprotein- + 2-methylbutyryl-ACP => CO2 + ACP + 4-methyl-3-oxo-hexanoyl-ACP | cytosol | 2.3.1.0 | VIBHAR_RS03165 and VIBHAR_RS21605 and VIBHAR_RS13575 and VIBHAR_RS13595 | -
2-methylpropionyl-CoA:[acyl-carrier-protein] transferase | Isobutyryl-CoA + ACP <=> CoA + H+ + isobutyryl-ACP | cytosol | 2.3.1.0 | VIBHAR_RS13590 | -
2-methylpropionyl-ACP:malonyl-[acyl-carrier-protein] C-acyltransferase (decarboxylating) | Malonyl-acyl-carrierprotein- + isobutyryl-ACP => CO2 + ACP + 4-methyl-3-oxo-pentanoyl-ACP | cytosol | 2.3.1.0 | VIBHAR_RS03165 and VIBHAR_RS21605 and VIBHAR_RS13575 and VIBHAR_RS13595 | -
14-methyl-hexa-decanoyl-ACP:[acyl-carrier-protein] transferase | CoA + 2 H+ + 14-methyl-hexa-decanoyl-ACP <=> fa12coa + ACP | cytosol | 2.3.1.0 | VIBHAR_RS13590 | -
anteisoheptadecanoyl-1-acylglycerol-3-phosphate O-acyltransferase | fa12coa + 1-anteisoheptadecanoyl-sn-glycerol 3-phosphate => CoA + H+ + 1,2-dianteisoheptadecanoyl-sn-glycerol 3-phosphate | cytosol | 2.3.1.51 | VIBHAR_RS06800 and VIBHAR_RS17085 and VIBHAR_RS19965 | -
anteisoheptadecanoyl-Diacylglycerol kinase | ATP + 1,2-Dianteisoheptadecanoyl-sn-glycerol <=> ADP + 1,2-dianteisoheptadecanoyl-sn-glycerol 3-phosphate | cytosol | 2.7.1.107 | VIBHAR_RS19860 and VIBHAR_RS03105 | -
anteisoheptadecanoyl-phosphatidate cytidylyltransferase | CTP + 1,2-dianteisoheptadecanoyl-sn-glycerol 3-phosphate <=> PPi + H+ + CDP-1,2-dianteisoheptadecanoylglycerol | cytosol | 2.7.7.41 | VIBHAR_RS15100 | -
anteisoheptadecanoyl-CDPdiacylglycerol-serine O-phosphatidyltransferase | L-Serine + CDP-1,2-dianteisoheptadecanoylglycerol => CMP + 2 H+ + Dianteisoheptadecanoylphosphatidylserine | cytosol | 2.7.8.8 | VIBHAR_RS01150 | -
anteisoheptadecanoyl-phosphatidylserine decarboxylase | 2 H+ + Dianteisoheptadecanoylphosphatidylserine <=> CO2 + Dianteisoheptadecanoylphosphatidylethanolamine | cytosol | 4.1.1.65 | VIBHAR_RS00555 | -
anteisoheptadecanoyl-CDPdiacylglycerol:sn-glycerol-3-phosphate 3-phosphatidyltransferase | Glycerol-3-phosphate + CDP-1,2-dianteisoheptadecanoylglycerol <=> CMP + Dianteisoheptadecanoylphosphatidylglycerophosphate | cytosol | 2.7.8.5 | VIBHAR_RS12855 | -
anteisoheptadecanoyl-Phosphatidylglycerophosphate phosphohydrolase | H2O + Dianteisoheptadecanoylphosphatidylglycerophosphate => Phosphate + H+ + Dianteisoheptadecanoylphosphatidylglycerol | cytosol | 3.1.3.27 | VIBHAR_RS05555 or VIBHAR_RS26400 | -
anteisoheptadecanoyl-glycerol-3-phosphate O-acyltransferase | Glycerol-3-phosphate + fa12coa => CoA + 1-anteisoheptadecanoyl-sn-glycerol 3-phosphate | cytosol | 2.3.1.15 | VIBHAR_RS01260 or (VIBHAR_RS13600 and VIBHAR_RS04045) | -
12-methyl-tetra-decanoyl-ACP:[acyl-carrier-protein] transferase | CoA + 2 H+ + 12-methyl-tetra-decanoyl-ACP <=> fa4coa + ACP | cytosol | 2.3.1.0 | VIBHAR_RS13590 | -
anteisopentadecanoyl-glycerol-3-phosphate O-acyltransferase | Glycerol-3-phosphate + fa4coa => CoA + 1-anteisopentadecanoyl-sn-glycerol 3-phosphate | cytosol | 2.3.1.15 | VIBHAR_RS01260 or (VIBHAR_RS13600 and VIBHAR_RS04045) | -
anteisopentadecanoyl-1-acylglycerol-3-phosphate O-acyltransferase | fa4coa + 1-anteisopentadecanoyl-sn-glycerol 3-phosphate => CoA + H+ + 1,2-dianteisopentadecanoyl-sn-glycerol 3-phosphate | cytosol | 2.3.1.51 | VIBHAR_RS06800 and VIBHAR_RS17085 and VIBHAR_RS19965 | -
anteisopentadecanoyl-phosphatidate cytidylyltransferase | CTP + 1,2-dianteisopentadecanoyl-sn-glycerol 3-phosphate <=> PPi + H+ + CDP-1,2-dianteisopentadecanoylglycerol | cytosol | 2.7.7.41 | VIBHAR_RS15100 | -
anteisopentadecanoyl-CDPdiacylglycerol-serine O-phosphatidyltransferase | L-Serine + CDP-1,2-dianteisopentadecanoylglycerol => CMP + 2 H+ + Dianteisopentadecanoylphosphatidylserine | cytosol | 2.7.8.8 | VIBHAR_RS01150 | -
anteisopentadecanoyl-phosphatidylserine decarboxylase | 2 H+ + Dianteisopentadecanoylphosphatidylserine <=> CO2 + Dianteisopentadecanoylphosphatidylethanolamine | cytosol | 4.1.1.65 | VIBHAR_RS00555 | -
anteisopentadecanoyl-CDPdiacylglycerol:sn-glycerol-3-phosphate 3-phosphatidyltransferase | Glycerol-3-phosphate + CDP-1,2-dianteisopentadecanoylglycerol <=> CMP + Dianteisopentadecanoylphosphatidylglycerophosphate | cytosol | 2.7.8.5 | VIBHAR_RS12855 | -
anteisopentadecanoyl-Phosphatidylglycerophosphate phosphohydrolase | H2O + Dianteisopentadecanoylphosphatidylglycerophosphate => Phosphate + H+ + Dianteisopentadecanoylphosphatidylglycerol | cytosol | 3.1.3.27 | VIBHAR_RS05555 or VIBHAR_RS26400 | -
anteisopentadecanoyl-Diacylglycerol kinase | ATP + 1,2-Dianteisopentadecanoyl-sn-glycerol <=> ADP + 1,2-dianteisopentadecanoyl-sn-glycerol 3-phosphate | cytosol | 2.7.1.107 | VIBHAR_RS19860 and VIBHAR_RS03105 | -
12-methyl-tridecanoyl-ACP:[acyl-carrier-protein] transferase | CoA + 2 H+ + 12-methyl-tridecanoyl-ACP <=> fa1coa + ACP | cytosol | 2.3.1.0 | VIBHAR_RS13590 | -
isotetradecanoyl-1-acylglycerol-3-phosphate O-acyltransferase | fa1coa + 1-isotetradecanoyl-sn-glycerol 3-phosphate => CoA + H+ + 1,2-diisotetradecanoyl-sn-glycerol 3-phosphate | cytosol | 2.3.1.51 | VIBHAR_RS06800 and VIBHAR_RS17085 and VIBHAR_RS19965 | -
isotetradecanoyl-phosphatidate cytidylyltransferase | CTP + 1,2-diisotetradecanoyl-sn-glycerol 3-phosphate <=> PPi + H+ + CDP-1,2-diisotetradecanoylglycerol | cytosol | 2.7.7.41 | VIBHAR_RS15100 | -
isotetradecanoyl-CDPdiacylglycerol-serine O-phosphatidyltransferase | L-Serine + CDP-1,2-diisotetradecanoylglycerol => CMP + 2 H+ + Diisotetradecanoylphosphatidylserine | cytosol | 2.7.8.8 | VIBHAR_RS01150 | -
isotetradecanoyl-phosphatidylserine decarboxylase | 2 H+ + Diisotetradecanoylphosphatidylserine <=> CO2 + Diisotetradecanoylphosphatidylethanolamine | cytosol | 4.1.1.65 | VIBHAR_RS00555 | -
isotetradecanoyl-CDPdiacylglycerol:sn-glycerol-3-phosphate 3-phosphatidyltransferase | Glycerol-3-phosphate + CDP-1,2-diisotetradecanoylglycerol <=> CMP + Diisotetradecanoylphosphatidylglycerophosphate | cytosol | 2.7.8.5 | VIBHAR_RS12855 | -
isotetradecanoyl-Phosphatidylglycerophosphate phosphohydrolase | H2O + Diisotetradecanoylphosphatidylglycerophosphate => Phosphate + H+ + Diisotetradecanoylphosphatidylglycerol | cytosol | 3.1.3.27 | VIBHAR_RS05555 or VIBHAR_RS26400 | -
isotetradecanoyl-Diacylglycerol kinase | ATP + 1,2-Diisotetradecanoyl-sn-glycerol <=> ADP + 1,2-diisotetradecanoyl-sn-glycerol 3-phosphate | cytosol | 2.7.1.107 | VIBHAR_RS19860 and VIBHAR_RS03105 | -
isotetradecanoyl-glycerol-3-phosphate O-acyltransferase | Glycerol-3-phosphate + fa1coa => CoA + 1-isotetradecanoyl-sn-glycerol 3-phosphate | cytosol | 2.3.1.15 | VIBHAR_RS01260 or (VIBHAR_RS13600 and VIBHAR_RS04045) | -
15-methyl-hexa-decanoyl-ACP:[acyl-carrier-protein] transferase | CoA + 2 H+ + 15-methyl-hexa-decanoyl-ACP <=> fa11coa + ACP | cytosol | 2.3.1.0 | VIBHAR_RS13590 | -
isoheptadecanoyl-glycerol-3-phosphate O-acyltransferase | Glycerol-3-phosphate + fa11coa => CoA + 1-isoheptadecanoyl-sn-glycerol 3-phosphate | cytosol | 2.3.1.15 | VIBHAR_RS01260 or (VIBHAR_RS13600 and VIBHAR_RS04045) | -
isoheptadecanoyl-1-acylglycerol-3-phosphate O-acyltransferase | fa11coa + 1-isoheptadecanoyl-sn-glycerol 3-phosphate => CoA + H+ + 1,2-diisoheptadecanoyl-sn-glycerol 3-phosphate | cytosol | 2.3.1.51 | VIBHAR_RS06800 and VIBHAR_RS17085 and VIBHAR_RS19965 | -
isoheptadecanoyl-Diacylglycerol kinase | ATP + 1,2-Diisoheptadecanoyl-sn-glycerol <=> ADP + 1,2-diisoheptadecanoyl-sn-glycerol 3-phosphate | cytosol | 2.7.1.107 | VIBHAR_RS19860 and VIBHAR_RS03105 | -
isoheptadecanoyl-phosphatidate cytidylyltransferase | CTP + 1,2-diisoheptadecanoyl-sn-glycerol 3-phosphate <=> PPi + H+ + CDP-1,2-diisoheptadecanoylglycerol | cytosol | 2.7.7.41 | VIBHAR_RS15100 | -
isoheptadecanoyl-CDPdiacylglycerol-serine O-phosphatidyltransferase | L-Serine + CDP-1,2-diisoheptadecanoylglycerol => CMP + 2 H+ + Diisoheptadecanoylphosphatidylserine | cytosol | 2.7.8.8 | VIBHAR_RS01150 | -
isoheptadecanoyl-phosphatidylserine decarboxylase | 2 H+ + Diisoheptadecanoylphosphatidylserine <=> CO2 + Diisoheptadecanoylphosphatidylethanolamine | cytosol | 4.1.1.65 | VIBHAR_RS00555 | -
isoheptadecanoyl-CDPdiacylglycerol:sn-glycerol-3-phosphate 3-phosphatidyltransferase | Glycerol-3-phosphate + CDP-1,2-diisoheptadecanoylglycerol <=> CMP + Diisoheptadecanoylphosphatidylglycerophosphate | cytosol | 2.7.8.5 | VIBHAR_RS12855 | -
isoheptadecanoyl-Phosphatidylglycerophosphate phosphohydrolase | H2O + Diisoheptadecanoylphosphatidylglycerophosphate => Phosphate + H+ + Diisoheptadecanoylphosphatidylglycerol | cytosol | 3.1.3.27 | VIBHAR_RS05555 or VIBHAR_RS26400 | -
3-methylbutanoyl-CoA:[acyl-carrier-protein] transferase | Isovaleryl-CoA + ACP <=> CoA + H+ + isovaleryl-ACP | cytosol | 2.3.1.0 | VIBHAR_RS13590 | -
3-methylbutanoyl-ACP:malonyl-[acyl-carrier-protein] C-acyltransferase (decarboxylating) | Malonyl-acyl-carrierprotein- + isovaleryl-ACP => CO2 + ACP + 5-methyl-3-oxo-hexanoyl-ACP | cytosol | 2.3.1.0 | VIBHAR_RS03165 and VIBHAR_RS21605 and VIBHAR_RS13575 and VIBHAR_RS13595 | -
5-methyl-3-oxo-hexanoyl-ACP:NADP+ oxidoreductase | NADPH + H+ + 5-methyl-3-oxo-hexanoyl-ACP <=> NADP + 5-methyl-3-hydroxy-hexanoyl-ACP | cytosol | 1.1.1.0 | VIBHAR_RS13585 and VIBHAR_RS24815 and VIBHAR_RS11985 | -
5-methyl-3-hydroxy-hexanoyl-ACP hydro-lyase | 5-methyl-3-hydroxy-hexanoyl-ACP => H2O + 5-methyl-trans-hex-2-enoyl-ACP | cytosol | 4.2.1.0 | - | -
5-methyl-trans-hex-2-enoyl-ACP:NADP+ oxidoreductase (A-specific) | NADPH + H+ + 5-methyl-trans-hex-2-enoyl-ACP => NADP + 5-methyl-hexanoyl-ACP | cytosol | 1.3.1.0 | - | -
5-methyl-hexanoyl-ACP:malonyl-[acyl-carrier-protein] C-acyltransferase (decarboxylating) | Malonyl-acyl-carrierprotein- + 5-methyl-hexanoyl-ACP => CO2 + ACP + 7-methyl-3-oxo-octanoyl-ACP | cytosol | 2.3.1.0 | VIBHAR_RS03165 and VIBHAR_RS21605 and VIBHAR_RS13575 and VIBHAR_RS13595 | -
7-methyl-3-oxo-octanoyl-ACP:NADP+ oxidoreductase | NADPH + H+ + 7-methyl-3-oxo-octanoyl-ACP <=> NADP + 7-methyl-3-hydroxy-octanoyl-ACP | cytosol | 1.1.1.0 | VIBHAR_RS24815 and VIBHAR_RS13585 and VIBHAR_RS11985 | -
7-methyl-3-hydroxy-octanoyl-ACP hydro-lyase | 7-methyl-3-hydroxy-octanoyl-ACP => H2O + 7-methyl-trans-oct-2-enoyl-ACP | cytosol | 4.2.1.0 | - | -
7-methyl-trans-oct-2-enoyl-ACP:NADP+ oxidoreductase (A-specific) | NADPH + H+ + 7-methyl-trans-oct-2-enoyl-ACP => NADP + 7-methyl-octanoyl-ACP | cytosol | 1.3.1.0 | - | -
7-methyl-octanoyl-ACP:malonyl-[acyl-carrier-protein] C-acyltransferase (decarboxylating) | Malonyl-acyl-carrierprotein- + 7-methyl-octanoyl-ACP => CO2 + ACP + 9-methyl-3-oxo-decanoyl-ACP | cytosol | 2.3.1.0 | VIBHAR_RS03165 and VIBHAR_RS21605 and VIBHAR_RS13575 and VIBHAR_RS13595 | -
9-methyl-3-oxo-decanoyl-ACP:NADP+ oxidoreductase | NADPH + H+ + 9-methyl-3-oxo-decanoyl-ACP <=> NADP + 9-methyl-3-hydroxy-decanoyl-ACP | cytosol | 1.1.1.0 | VIBHAR_RS24815 and VIBHAR_RS13585 and VIBHAR_RS11985 | -
9-methyl-3-hydroxy-decanoyl-ACP hydro-lyase | 9-methyl-3-hydroxy-decanoyl-ACP => H2O + 9-methyl-trans-dec-2-enoyl-ACP | cytosol | 4.2.1.0 | - | -
9-methyl-trans-dec-2-enoyl-ACP:NAD+ oxidoreductase (A-specific) | NADH + H+ + 9-methyl-trans-dec-2-enoyl-ACP => NAD + 9-methyl-decanoyl-ACP | cytosol | 1.3.1.0 | - | -
9-methyl-decanoyl-ACP:malonyl-[acyl-carrier-protein] C-acyltransferase (decarboxylating) | Malonyl-acyl-carrierprotein- + 9-methyl-decanoyl-ACP => CO2 + ACP + 11-methyl-3-oxo-dodecanoyl-ACP | cytosol | 2.3.1.0 | VIBHAR_RS03165 and VIBHAR_RS21605 and VIBHAR_RS13575 and VIBHAR_RS13595 | -
11-methyl-3-oxo-dodecanoyl-ACP:NADP+ oxidoreductase | NADPH + H+ + 11-methyl-3-oxo-dodecanoyl-ACP <=> NADP + 11-methyl-3-hydroxy-dodecanoyl-ACP | cytosol | 1.1.1.0 | VIBHAR_RS13585 and VIBHAR_RS24815 and VIBHAR_RS11985 | -
11-methyl-3-hydroxy-dodecanoyl-ACP hydro-lyase | 11-methyl-3-hydroxy-dodecanoyl-ACP => H2O + 11-methyl-trans-dodec-2-enoyl-ACP | cytosol | 4.2.1.0 | - | -
11-methyl-trans-dodec-2-enoyl-ACP:NAD+ oxidoreductase (A-specific) | NADH + H+ + 11-methyl-trans-dodec-2-enoyl-ACP => NAD + 11-methyl-dodecanoyl-ACP | cytosol | 1.3.1.0 | - | -
11-methyl-dodecanoyl-ACP:malonyl-[acyl-carrier-protein] C-acyltransferase (decarboxylating) | Malonyl-acyl-carrierprotein- + 11-methyl-dodecanoyl-ACP => CO2 + ACP + 13-methyl-3-oxo-tetra-decanoyl-ACP | cytosol | 2.3.1.0 | VIBHAR_RS03165 and VIBHAR_RS21605 and VIBHAR_RS13575 and VIBHAR_RS13595 | -
13-methyl-3-oxo-tetra-decanoyl-ACP:NADP+ oxidoreductase | NADPH + H+ + 13-methyl-3-oxo-tetra-decanoyl-ACP <=> NADP + 13-methyl-3-hydroxy-tetra-decanoyl-ACP | cytosol | 1.1.1.0 | VIBHAR_RS24815 and VIBHAR_RS13585 and VIBHAR_RS11985 | -
13-methyl-3-hydroxy-tetra-decanoyl-ACP hydro-lyase | 13-methyl-3-hydroxy-tetra-decanoyl-ACP => H2O + 13-methyl-trans-tetra-dec-2-enoyl-ACP | cytosol | 4.2.1.0 | - | -
13-methyl-trans-tetra-dec-2-enoyl-ACP:NAD+ oxidoreductase (A-specific) | NADH + H+ + 13-methyl-trans-tetra-dec-2-enoyl-ACP => NAD + 13-methyl-tetra-decanoyl-ACP | cytosol | 1.3.1.0 | - | -
13-methyl-tetra-decanoyl-ACP:malonyl-[acyl-carrier-protein] C-acyltransferase (decarboxylating) | Malonyl-acyl-carrierprotein- + 13-methyl-tetra-decanoyl-ACP => CO2 + ACP + 15-methyl-3-oxo-hexa-decanoyl-ACP | cytosol | 2.3.1.0 | VIBHAR_RS03165 and VIBHAR_RS21605 and VIBHAR_RS13575 and VIBHAR_RS13595 | -
15-methyl-3-oxo-hexa-decanoyl-ACP:NADP+ oxidoreductase | NADPH + H+ + 15-methyl-3-oxo-hexa-decanoyl-ACP <=> NADP + 15-methyl-3-hydroxy-hexa-decanoyl-ACP | cytosol | 1.1.1.0 | VIBHAR_RS13585 and VIBHAR_RS24815 and VIBHAR_RS11985 | -
15-methyl-3-hydroxy-hexa-decanoyl-ACP hydro-lyase | 15-methyl-3-hydroxy-hexa-decanoyl-ACP => H2O + 15-methyl-trans-hexa-dec-2-enoyl-ACP | cytosol | 4.2.1.0 | - | -
15-methyl-trans-hexa-dec-2-enoyl-ACP:NADP+ oxidoreductase (A-specific) | NADPH + H+ + 15-methyl-trans-hexa-dec-2-enoyl-ACP => NADP + 15-methyl-hexa-decanoyl-ACP | cytosol | 1.3.1.0 | - | -
4-methyl-3-oxo-pentanoyl-ACP:NADP+ oxidoreductase | NADPH + H+ + 4-methyl-3-oxo-pentanoyl-ACP <=> NADP + 4-methyl-3-hydroxy-pentanoyl-ACP | cytosol | 1.1.1.0 | VIBHAR_RS13585 and VIBHAR_RS24815 and VIBHAR_RS11985 | -
4-methyl-3-oxo-hexanoyl-ACP:NADP+ oxidoreductase | NADPH + H+ + 4-methyl-3-oxo-hexanoyl-ACP <=> NADP + 4-methyl-3-hydroxy-hexanoyl-ACP | cytosol | 1.1.1.0 | VIBHAR_RS24815 and VIBHAR_RS13585 and VIBHAR_RS11985 | -
4-methyl-3-hydroxy-hexanoyl-ACP hydro-lyase | 4-methyl-3-hydroxy-hexanoyl-ACP => H2O + 4-methyl-trans-hex-2-enoyl-ACP | cytosol | 4.2.1.0 | - | -
4-methyl-trans-hex-2-enoyl-ACP:NADP+ oxidoreductase (A-specific) | NADPH + H+ + 4-methyl-trans-hex-2-enoyl-ACP => NADP + 4-methyl-hexanoyl-ACP | cytosol | 1.3.1.0 | - | -